Pterin biosynthesis in Methylococcus capsulatus str. Bath
Subsystem of Methylococcus capsulatus str. Bath SEED model (ModelSEED/ProjectNotebooks), a genome-scale metabolic model of Methylococcus capsulatus str. Bath. It holds 5 reactions and 3 genes.

reaction | equation | compartment | EC | gene rule | PMID
GTP 7,8-8,9-dihydrolase | H2O + GTP → Formamidopyrimidine nucleoside triphosphate | cytosol | 3.5.4.16 | (peg.1291) or (peg.2259) | -
Formamidopyrimidine nucleoside triphosphate 7,8-8,9-dihydrolase | H2O + Formamidopyrimidine nucleoside triphosphate ⇌ Formate + H+ + 2,5-Diaminopyrimidine nucleoside triphosphate | cytosol | 3.5.4.16 | (peg.1291) or (peg.2259) | -
GTP 7,8-8,9-dihydrolase | 2,5-Diaminopyrimidine nucleoside triphosphate ⇌ 2,5-Diamino-6-(5'-triphosphoryl-3',4'-trihydroxy-2'-oxopentyl)- amino-4-oxopyrimidine | cytosol | 3.5.4.16 | (peg.1291) or (peg.2259) | -
2-Amino-4-hydroxy-6-(erythro-1,2,3-trihydroxypropyl) | 2,5-Diamino-6-(5'-triphosphoryl-3',4'-trihydroxy-2'-oxopentyl)- amino-4-oxopyrimidine → H2O + 7,8-Dihydroneopterin 3'-triphosphate | cytosol | 3.5.4.16 | (peg.1291) or (peg.2259) | -
4a-hydroxytetrahydrobiopterin hydro-lyase | 4a-Hydroxytetrahydrobiopterin ⇌ H2O + Dihydrobiopterin | cytosol | 4.2.1.96 | peg.982 | -

Genes: peg.1291, peg.2259, peg.982